Fluorobenzoate degradation in Bacillus paralicheniformis
Subsystem of 1648923.37 (emmamglass/ProbioticsAndWomensHealth), a genome-scale metabolic model of Bacillus paralicheniformis. It holds 3 reactions and 4 genes.
The model file names no subsystems; reactions are grouped by the subsystem or pathway that their identifiers have in BiGG, VMH, KEGG or MetaCyc, so a group may be only a fragment of its pathway.
Gene identifiers with a prefix, such as mma:MM_2426, appear to be sequence matches in KEGG and can belong to other species.

1. 5-fluoromuconolactone lactonohydrolase (rxn07908_c), EC 3.1.1.45
   5-Fluoromuconolactone + H2O <=> F- + 2 H+ + Maleylacetate  (cytosol)
   Genes: mma:MM_2426 or hmi:soil367_17580 or pbor:BSF38_02461

2. 4-fluoromuconolactone lactonohydrolase (rxn07909_c), EC 3.1.1.45
   4-Fluoromuconolactone + H2O <=> 2 H+ + F- + Maleylacetate  (cytosol)
   Genes: mma:MM_2426 or hmi:soil367_17580 or pbor:BSF38_02461

3. 4-fluoromuconolactone lyase (decyclizing) (rxn07904_c), EC 5.5.1.1
   4-Fluoromuconolactone => 3-Fluoro-cis,cis-muconate + H+  (cytosol)
   Genes: svc:STVA_06510